A KEGG organism pathway
Organism: Brevibacterium sp. JSBI002 (Prokaryotes > Bacteria > Actinomycetota > Brevibacterium)
Derived from the reference map by orthology, which does not show that the pathway is active here.
Only part of this genome's gene assignments is listed here.

## Reaction sequence 1 (genes listed for only part of it)
(1) D-Fructose 6-phosphate => D-Glucosamine 6-phosphate. L-Glutamine + D-Fructose 6-phosphate <=> L-Glutamate + D-Glucosamine 6-phosphate (R00768, EC 2.6.1.16). Catalysed by glutamine---fructose-6-phosphate transaminase (isomerizing): glmS (LJ362_12510).
(2) D-Glucosamine 6-phosphate <=> alpha-D-Glucosamine 1-phosphate. alpha-D-Glucosamine 1-phosphate <=> D-Glucosamine 6-phosphate (R02060, EC 5.4.2.10). Catalysed by phosphoglucosamine mutase: glmM (LJ362_12525).
(3) alpha-D-Glucosamine 1-phosphate => N-Acetyl-alpha-D-glucosamine 1-phosphate. Acetyl-CoA + alpha-D-Glucosamine 1-phosphate <=> CoA + N-Acetyl-alpha-D-glucosamine 1-phosphate (R05332, EC 2.3.1.157). Catalysed by bifunctional UDP-N-acetylglucosamine pyrophosphorylase / glucosamine-1-phosphate N-acetyltransferase: glmU (LJ362_05225).
(4) N-Acetyl-alpha-D-glucosamine 1-phosphate => UDP-N-acetyl-alpha-D-glucosamine. UTP + N-Acetyl-alpha-D-glucosamine 1-phosphate <=> Diphosphate + UDP-N-acetyl-alpha-D-glucosamine (R00416, EC 2.7.7.23). Catalysed by bifunctional UDP-N-acetylglucosamine pyrophosphorylase / glucosamine-1-phosphate N-acetyltransferase: glmU.
(5) UDP-N-acetyl-alpha-D-glucosamine => UDP-N-acetyl-3-(1-carboxyvinyl)-D-glucosamine. Phosphoenolpyruvate + UDP-N-acetyl-alpha-D-glucosamine <=> UDP-N-acetyl-3-(1-carboxyvinyl)-D-glucosamine + Orthophosphate (R00660, EC 2.5.1.7). Catalysed by UDP-N-acetylglucosamine 1-carboxyvinyltransferase: murA (LJ362_07415), murA (LJ362_11385).
(6) UDP-N-acetyl-3-(1-carboxyvinyl)-D-glucosamine => UDP-N-acetylmuramate. Reaction R03191 or R03192.

## Reaction sequence 2 (genes listed for only part of it)
(1) alpha-D-Glucose => alpha-D-Glucose 6-phosphate. Reaction R01786 or R02189.
(2) alpha-D-Glucose 6-phosphate <=> D-Glucose 1-phosphate. D-Glucose 1-phosphate <=> alpha-D-Glucose 6-phosphate (R00959, EC 5.4.2.2). Catalysed by phosphoglucomutase: pgm (LJ362_01850).
(3) D-Glucose 1-phosphate <=> UDP-glucose. UTP + D-Glucose 1-phosphate <=> Diphosphate + UDP-glucose (R00289, EC 2.7.7.9). Catalysed by UTP--glucose-1-phosphate uridylyltransferase: galU (LJ362_02010), galU (LJ362_13705).

## Reaction sequence 3
(1) alpha-D-Galactose => alpha-D-Galactose 1-phosphate. ATP + alpha-D-Galactose <=> ADP + alpha-D-Galactose 1-phosphate (R01092, EC 2.7.1.6). Catalysed by galactokinase: LJ362_11430.
(2) alpha-D-Galactose 1-phosphate <=> UDP-alpha-D-galactose. UDP-glucose + alpha-D-Galactose 1-phosphate <=> D-Glucose 1-phosphate + UDP-alpha-D-galactose (R00955, EC 2.7.7.12). Catalysed by UDPglucose--hexose-1-phosphate uridylyltransferase: galT (LJ362_11435).

## Reaction sequence 4 (genes listed for only part of it)
(1) D-Fructose 6-phosphate <=> D-Mannose 6-phosphate. D-Mannose 6-phosphate <=> D-Fructose 6-phosphate (R00772, EC 5.3.1.8). Catalysed by mannose-6-phosphate isomerase: manA (LJ362_05935).
(2) D-Mannose 6-phosphate <=> D-Mannose 1-phosphate. Reaction R01818.
(3) D-Mannose 1-phosphate <=> GDP-mannose. GTP + D-Mannose 1-phosphate <=> Diphosphate + GDP-mannose (R00885, EC 2.7.7.13). Catalysed by mannose-1-phosphate guanylyltransferase: LJ362_12095.

## Further reactions
* UDP-glucose <=> UDP-alpha-D-galactose (R00291, EC 5.1.3.2). Catalysed by UDP-glucose 4-epimerase: galE (LJ362_12930).
* UDP-N-acetyl-alpha-D-glucosamine <=> UDP-N-acetyl-D-mannosamine (R00420, EC 5.1.3.14). Catalysed by UDP-N-acetylglucosamine 2-epimerase (non-hydrolysing): wecB (LJ362_02020).
* N-Acetylmuramic acid 6-phosphate <=> N-Acetyl-D-glucosamine 6-phosphate. (R)-Lactate + N-Acetyl-D-glucosamine 6-phosphate <=> N-Acetylmuramic acid 6-phosphate + H2O (R08555, EC 4.2.1.126). Catalysed by N-acetylmuramic acid 6-phosphate etherase: murQ (LJ362_14460).
* D-Glucose 1-phosphate => dTDP-glucose. dTTP + D-Glucose 1-phosphate <=> Diphosphate + dTDP-glucose (R02328, EC 2.7.7.24). Catalysed by glucose-1-phosphate thymidylyltransferase: rfbA (LJ362_13100).

The pathway described above: Amino sugar and nucleotide sugar metabolism - Brevibacterium sp. JSBI002
KEGG pathway brej00520
Class: Metabolism > Glycan biosynthesis and metabolism

## Modules complete in this genome
* UDP-Glc biosynthesis, Glc => UDP-Glc (M00549)
* UDP-Gal biosynthesis, Gal => UDP-Gal (M00554)
* UDP-GlcNAc biosynthesis, prokaryotes, Fru-6P => UDP-GlcNAc (M00909)
* UDP-MurNAc biosynthesis, Fru-6P => UDP-MurNAc (M00995)
* GDP-Man biosynthesis, Fru-6P => GDP-Man (M01000)
